lane121s003968_megahit (franciscozorrilla/soil_auxo): Valine, leucine, and isoleucine metabolism
Organism: an organism or community that the file does not name
19 reactions and 19 genes.
The model file names no subsystems; reactions are grouped by the subsystem or pathway that their identifiers have in BiGG, VMH, KEGG or MetaCyc, so a group may be only a fragment of its pathway.

1. Acetolactate synthase (ACLS), EC 2.2.1.6
   H+ + 2 Pyruvate → (S)-2-Acetolactate + CO2  (cytosol)
   Genes: k141_148_flag_0_multi_266_9895_len_303459_241 or k141_91_flag_0_multi_279_9492_len_137455_138 or (k141_114_flag_0_multi_271_9910_len_363351_152 and k141_114_flag_0_multi_271_9910_len_363351_153)

2. Ketol-acid reductoisomerase (2,3-dihydroxy-3-methylbutanoate) (KARA1), EC 1.1.1.383, 1.1.1.86
   (R)-2,3-Dihydroxy-3-methylbutanoate + NADP+ ⇌ (S)-2-Acetolactate + H+ + NADPH  (cytosol)
   Genes: k141_114_flag_0_multi_271_9910_len_363351_151 or k141_148_flag_0_multi_266_9895_len_303459_243

3. Acyl CoA dehydrogenase  isobutyryl CoA (ACOADH2), EC 1.3.99.2
   2 Isobutyryl-CoA + O2 → 2 2-Methylprop-2-enoyl-CoA + 2 H2O  (cytosol)
   Genes: k141_186_flag_0_multi_248_6246_len_680898_598 or k141_186_flag_0_multi_248_6246_len_680898_60 or k141_189_flag_1_multi_289_9910_len_386611_300

4. Dihydroxy-acid dehydratase (2,3-dihydroxy-3-methylbutanoate) (DHAD1), EC 4.2.1.9
   (R)-2,3-Dihydroxy-3-methylbutanoate → 3-Methyl-2-oxobutanoate + H2O  (cytosol)
   Genes: k141_148_flag_0_multi_266_9895_len_303459_244

5. 2-isopropylmalate synthase (IPPS), EC 2.3.3.13
   3-Methyl-2-oxobutanoate + Acetyl-CoA + H2O → 3-Carboxy-3-hydroxy-4-methylpentanoate + CoA + H+  (cytosol)
   Genes: k141_114_flag_0_multi_271_9910_len_363351_150 or k141_188_flag_0_multi_261_9797_len_154603_12

6. 2-isopropylmalate hydratase (IPPMIb), EC 4.2.1.33
   2-Isopropylmaleate + H2O ⇌ 3-Carboxy-3-hydroxy-4-methylpentanoate  (cytosol)
   Genes: k141_114_flag_0_multi_271_9910_len_363351_147 and k141_114_flag_0_multi_271_9910_len_363351_148

7. Valine dehydrogenase (VALDHr), EC 1.4.1.23, 1.4.1.9
   H2O + NAD+ + L-Valine ⇌ 3-Methyl-2-oxobutanoate + H+ + NADH + Ammonium  (cytosol)
   Genes: k141_172_flag_0_multi_280_9733_len_876979_117

8. Valine transaminase (VALTA), EC 2.6.1.42, 2.6.1.6
   2-Oxoglutarate + L-Valine ⇌ 3-Methyl-2-oxobutanoate + L-Glutamate  (cytosol)
   Genes: k141_148_flag_0_multi_266_9895_len_303459_240

9. Isoleucine transaminase (ILETA), EC 2.6.1.42
   2-Oxoglutarate + L-Isoleucine ⇌ (S)-3-Methyl-2-oxopentanoate + L-Glutamate  (cytosol)
   Genes: k141_148_flag_0_multi_266_9895_len_303459_240

10. Leucine transaminase (LEUTA), EC 2.6.1.42, 2.6.1.6, 2.6.1.67
   2-Oxoglutarate + L-Leucine ⇌ 4-Methyl-2-oxopentanoate + L-Glutamate  (cytosol)
   Genes: k141_148_flag_0_multi_266_9895_len_303459_240

11. L leucine dehydrogenase (LLEUDr), EC 1.4.1.9
   H2O + L-Leucine + NAD+ ⇌ 4-Methyl-2-oxopentanoate + H+ + NADH + Ammonium  (cytosol)
   Genes: k141_172_flag_0_multi_280_9733_len_876979_117

12. 3-isopropylmalate dehydrogenase (IPMD), EC 1.1.1.85
   3-Carboxy-2-hydroxy-4-methylpentanoate + NAD+ → 3-Carboxy-4-methyl-2-oxopentanoate + H+ + NADH  (cytosol)
   Genes: k141_114_flag_0_multi_271_9910_len_363351_149

13. 2-Oxo-4-methyl-3-carboxypentanoate decarboxylation (OMCDC), EC 1.1.1.85
   3-Carboxy-4-methyl-2-oxopentanoate + H+ → 4-Methyl-2-oxopentanoate + CO2  (cytosol)
   Genes: none (spontaneous)

14. 3-isopropylmalate dehydratase (IPPMIa), EC 4.2.1.33
   3-Carboxy-2-hydroxy-4-methylpentanoate ⇌ 2-Isopropylmaleate + H2O  (cytosol)
   Genes: k141_114_flag_0_multi_271_9910_len_363351_147 and k141_114_flag_0_multi_271_9910_len_363351_148

15. Methylmalonate semialdehyde dehydrogenase (MMSAD1), EC 1.2.1.27
   2-Methyl-3-oxopropanoate + CoA + NAD+ → CO2 + NADH + Propanoyl-CoA  (cytosol)
   Genes: k141_172_flag_0_multi_280_9733_len_876979_892

16. L-threonine deaminase (THRD_L), EC 4.3.1.19
   L-Threonine → 2-Oxobutanoate + Ammonium  (cytosol)
   Genes: k141_148_flag_0_multi_266_9895_len_303459_245

17. 2-aceto-2-hydroxybutanoate synthase (ACHBS), EC 2.2.1.6
   2-Oxobutanoate + H+ + Pyruvate → (S)-2-Aceto-2-hydroxybutanoate + CO2  (cytosol)
   Genes: k141_148_flag_0_multi_266_9895_len_303459_241 or k141_91_flag_0_multi_279_9492_len_137455_138 or (k141_114_flag_0_multi_271_9910_len_363351_152 and k141_114_flag_0_multi_271_9910_len_363351_153)

18. Ketol-acid reductoisomerase (2-Acetolactate) (KARA2), EC 1.1.1.86
   (S)-2-Aceto-2-hydroxybutanoate + H+ + NADPH ⇌ (R)-2,3-Dihydroxy-3-methylpentanoate + NADP+  (cytosol)
   Genes: k141_114_flag_0_multi_271_9910_len_363351_151 or k141_148_flag_0_multi_266_9895_len_303459_243

19. Dihydroxy-acid dehydratase (2,3-dihydroxy-3-methylpentanoate) (DHAD2), EC 4.2.1.9
   (R)-2,3-Dihydroxy-3-methylpentanoate → (S)-3-Methyl-2-oxopentanoate + H2O  (cytosol)
   Genes: k141_148_flag_0_multi_266_9895_len_303459_244